AGORA2 Enterococcus faecalis JH1, a genome-scale metabolic model of Enterococcus faecalis JH1: subsystems with one or two reactions

1. 3-cyano-L-alanine carboxy-lyase (3-aminopropiononitrile-forming)
   L-3-Cyanoalanine + 2 proton ⇌ 3-Aminopropiononitrile + Carbon dioxide  (cytosol)
   Genes: WP_002355939.1
2. (Z)-phenylacetaldehyde-oxime hydro-lyase
   (Z)-Phenylacetaldehyde oxime ⇌ Benzyl cyanide + Water  (cytosol)
   Genes: WP_002355728.1 or EFIG_RS08035
Subsystem: Cyanoamino acid metabolism

1. 3-Hydroxypropionyl-CoA hydro-lyase
   3-hydroxypropanoyl-CoA(4-) ⇌ Water + acryloyl-CoA(4-)  (cytosol)
   Genes: WP_002357164.1
Subsystem: Carbon fixation pathways in prokaryotes

1. 4-Nitrophenyl phosphate phosphohydrolase, EC 3.1.3.1, 3.1.3.2, 3.1.3.41
   4-nitrophenyl phosphate(2-) + Water → proton + hydrogenphosphate + 4-Hydroxynitrobenzene, p-Nitrophenol  (cytosol)
   Genes: WP_002371818.1 or WP_002371704.1 or EFIG_RS11525 or WP_002361977.1
Subsystem: Aminobenzoate degradation

1. acetyl-CoA:pseudotropine O-acetyltransferase
   Acetyl-CoA + Pseudotropine ⇌ Acetylpseudotropine + Coenzyme A  (cytosol)
   Genes: EFIG_RS14835
2. acyl-CoA:pseudotropine O-acyltransferase
   Acyl coenzyme A + Pseudotropine ⇌ Coenzyme A + proton + O-Acylpseudotropine  (cytosol)
   Genes: EFIG_RS14835
Subsystem: Tropane, piperidine and pyridine alkaloid biosynthesis

1. biuret amidohydrolase
   Biuret + Water ⇌ Allophanate + Ammonium  (cytosol)
   Genes: WP_002371656.1 or WP_002354981.1 or EFIG_RS11075 or EFIG_RS10825
2. Biuret amidohydrolase
   Biuret + Water + proton ⇌ Carbon dioxide + Ammonium + Urea  (cytosol)
   Genes: WP_002371656.1 or WP_002354981.1 or EFIG_RS11075 or EFIG_RS10825
Subsystem: Atrazine degradation

1. (3S)-citryl-CoA oxaloacetate-lyase (acetyl-CoA-forming)
   (3S)-Citryl-CoA ⇌ Acetyl-CoA + proton + Oxaloacetate  (cytosol)
   Genes: WP_002402062.1
2. methyloxaloacetate carboxy-lyase (2-oxobutanoate-forming)
   2-Oxobutanoate + Carbon dioxide ⇌ proton + Methyloxaloacetate  (cytosol)
   Genes: EFIG_RS08275 or WP_002358822.1
Subsystem: C5-branched dibasic acid metabolism

1. Caffeate carboxy-lyase
   trans-caffeate + proton ⇌ 3,4-Dihydroxystyrene + Carbon dioxide  (cytosol)
   Genes: WP_002355939.1
Subsystem: Caffeine metabolism

1. 4-Carboxymethyl-4-methylbut-2-en-1,4-olide methylmutase
   4-Methylmuconolactone ⇌ 3-Methylmuconolactone  (cytosol)
   Genes: WP_002357268.1
Subsystem: Toluene degradation

1. 2,3-Dimethylmalate pyruvate-lyase
   2,3-Dimethylmalate ⇌ Propionate + Pyruvate  (cytosol)
   Genes: WP_002361188.1
Subsystem: Nicotine degradation

1. 2, 3-Dioxo-L-Gulonate Decarboxylase (L-Lyxonate-Forming), EC 4.1.1.-
   (4R,5S)-4,5,6-trihydroxy-2,3-dioxohexanoate + Water → Carbon dioxide + L-lyxonate  (cytosol)
   Genes: WP_002355939.1
2. 2, 3-Dioxo-L-Gulonate Decarboxylase (L-Xylonate-Forming), EC 4.1.1.-
   (4R,5S)-4,5,6-trihydroxy-2,3-dioxohexanoate + Water → Carbon dioxide + L-xylonate  (cytosol)
   Genes: WP_002355939.1
Subsystem: Vitamin C metabolism

1. B-galactosidase (Lactulose)
   Water + Lactulose → D-Fructose + D-Galactose  (cytosol)
   Genes: 565648.4.142_15.peg
Subsystem: Heparan sulfate degradation

1. Glycodeoxycholate hydrolysis by bile salt hydrolase (EC 3.5.1.24)
   Glycodeoxycholic Acid + Water → deoxycholic acid + Glycine + proton  (extracellular space)
   Genes: WP_002357562.1 or WP_002366997.1 or WP_002365033.1 or WP_025186854.1 or WP_002372465.1 or WP_002371742.1 or WP_002391265.1
2. Taurodeoxycholate hydrolysis by bile salt hydrolase (EC 3.5.1.24)
   Water + Taurodeoxycholic acid → deoxycholic acid + Taurine  (extracellular space)
   Genes: WP_002371742.1 or WP_002391265.1 or WP_002372465.1 or WP_025186854.1 or WP_002357562.1 or WP_002365033.1 or WP_002366997.1
Subsystem: Bile acid metabolism

1. geranyl-diphosphate diphosphate-lyase [(3R)-linalool-forming]
   Geranyl diphosphate + Water ⇌ (3R)-Linalool + Diphosphate  (cytosol)
   Genes: EFIG_RS08450 or WP_002355823.1
2. geranial:NAD+ oxidoreductase
   Water + Nicotinamide adenine dinucleotide + trans-Citral ⇌ Geranic acid + 2 proton + Nicotinamide adenine dinucleotide - reduced  (cytosol)
   Genes: WP_002381968.1 or EFIG_RS09190
Subsystem: Geraniol degradation

1. glutamyl-tRNA reductase, EC 1.2.1.70
   L-Glutamyl-tRNA(Glu) + proton + Nicotinamide adenine dinucleotide phosphate - reduced → L-Glutamate 1-semialdehyde + Nicotinamide adenine dinucleotide phosphate + tRNA (Glu)  (cytosol)
2. Glutamyl-tRNA synthetase, EC 6.1.1.17
   ATP + L-glutamate + tRNA (Glu) → AMP + L-Glutamyl-tRNA(Glu) + Diphosphate  (cytosol)
   Genes: EFIG_RS12565
Subsystem: tRNA Charging

1. GTP Cyclohydrolase I, EC 3.5.4.16
   GTP + Water → 7,8-dihydroneopterin 3-triphosphate(4-) + Formate + proton  (cytosol)
   Genes: 565648.4.741_1.peg
Subsystem: Tetrahydrobiopterin metabolism

1. 2-Hydroxy-3-carboxy-6-oxo-7-methylocta-2,4-dienoate carboxy-lyase
   2-Hydroxy-3-carboxy-6-oxo-7-methylocta-2,4-dienoate + proton ⇌ 2-Hydroxy-6-oxo-7-methylocta-2,4-dienoate + Carbon dioxide  (cytosol)
   Genes: WP_002355939.1
Subsystem: Xylene degradation

1. Beta-Galactosidase, EC 3.2.1.23
   gibberellin A1(1-) + Water → GA2 + D-Galactose  (cytosol)
   Genes: WP_002371930.1 or EFIG_RS15510 or WP_002391238.1
Subsystem: Glycosphingolipid metabolism

1. isochorismatase, EC 3.3.2.1
   Water + Isochorismate → 2,3-Dihydro-2,3-dihydroxybenzoate + Pyruvate  (cytosol)
   Genes: WP_002360970.1 or EFIG_RS10965
Subsystem: Biosynthesis of siderophore group nonribosomal peptides

1. 3-deoxy-manno-octulosonate cytidylyltransferase, EC 2.7.7.38
   CTP + 3-Deoxy-D-manno-2-octulosonate → CMP-3-deoxy-D-manno-octulosonate + Diphosphate  (cytosol)
   Genes: WP_002359680.1 or EFIG_RS17850
2. dTDP-4-dehydrorhamnose reductase, reversible, EC 1.1.1.133
   dTDP-4-dehydro-6-deoxy-L-mannose(2-) + proton + Nicotinamide adenine dinucleotide phosphate - reduced ⇌ dTDP-L-rhamnose + Nicotinamide adenine dinucleotide phosphate  (cytosol)
   Genes: EFIG_RS16810 or EFIG_RS16810
Subsystem: Lipopolysaccharide biosynthesis

1. [Protein]-L-serine epimerase
   Protein serine ⇌ [Protein]-D-serine  (cytosol)
   Genes: EFIG_RS09470 or WP_002388806.1
2. ATP:protein-L-histidine N(pi)-phosphotransferase
   ATP + Protein histidine → ADP + proton + Protein N-pros-phosphohistidine  (cytosol)
   Genes: WP_002357064.1 or EFIG_RS16110
Subsystem: Histone phosphorylation

1. cis-2-Methyl-5-isopropylhexa-2,5-dienal dehydrogenase
   cis-2-Methyl-5-isopropylhexa-2,5-dienal + Water + Nicotinamide adenine dinucleotide ⇌ cis-2-Methyl-5-isopropylhexa-2,5-dienoic acid + 2 proton + Nicotinamide adenine dinucleotide - reduced  (cytosol)
   Genes: EFIG_RS09190 or WP_002381968.1
2. trans-2-Methyl-5-isopropylhexa-2,5-dienal dehydrogenase
   Water + Nicotinamide adenine dinucleotide + trans-2-Methyl-5-isopropylhexa-2,5-dienal ⇌ 2 proton + Nicotinamide adenine dinucleotide - reduced + trans-2-Methyl-5-isopropylhexa-2,5-dienoic acid  (cytosol)
   Genes: EFIG_RS09190 or WP_002381968.1
Subsystem: Limonene and pinene degradation

1. N-Methyl-2-oxoglutaramate methylamidohydrolase
   Water + N-Methyl-2-oxoglutaramate ⇌ 2-Oxoglutarate + methylammonium  (cytosol)
   Genes: WP_002372532.1 or WP_002393064.1 or WP_002361263.1 or WP_002365352.1
Subsystem: Primary amine metabolism

1. 3-oxopropanoate synthase, EC 4.1.1.-
   Acetaldehyde + Carbon dioxide → proton + 3-oxopropanoate  (cytosol)
   Genes: WP_002355939.1
Subsystem: Chloroalkane and chloroalkene degradation

1. Oxaloacetate Decarboxylase, EC 1.1.1.38, 1.1.1.40, 4.1.1.-, 4.1.1.3
   proton + Oxaloacetate → Carbon dioxide + Pyruvate  (cytosol)
   Genes: EFIG_RS12850 or EFIG_RS12810 or EFIG_RS12815 or EFIG_RS12855 or (WP_002358822.1 or EFIG_RS08275)
2. ATP:(R)-Glycerate 3-Phosphotransferase Ec:2.7.1.31
   ATP + D-glycerate → 3-Phospho-D-glycerate + ADP + proton  (cytosol)
   Genes: WP_002356517.1 or EFIG_RS18385
Subsystem: Unassigned

1. Inorganic Diphosphatase, EC 3.6.1.1
   Water + Diphosphate → proton + 2 hydrogenphosphate  (cytosol)
   Genes: EFIG_RS14595 or WP_002360265.1
Subsystem: Oxidative phosphorylation

1. RE1944, EC 2.3.1.65
   ATP + Lipoate ⇌ lipoyl-AMP(1-) + Diphosphate  (cytosol)
   Genes: EFIG_RS18835 or EFIG_RS07010
Subsystem: Lipoate metabolism

1. Hypotaurine:NAD+ Oxidoreductase
   Water + Hypotaurine + Nicotinamide adenine dinucleotide ⇌ proton + Nicotinamide adenine dinucleotide - reduced + Taurine  (cytosol)
   Genes: WP_002354732.1
2. L-arginine:taurine amidinotransferase
   L-arginine + Taurine ⇌ Ornithine + Taurocyamine  (cytosol)
   Genes: EFIG_RS12915
Subsystem: Taurine and hypotaurine metabolism

1. ATP:Pantothenate 4-Phosphotransferase, EC 2.7.1.33
   N-[(R)-pantothenoyl]-L-cysteinate + ATP ⇌ N-((R)-4-Phosphopantothenoyl)-L-cysteine + ADP + proton  (cytosol)
   Genes: EFIG_RS12175
Subsystem: CoA catabolism

1. Alcohol Dehydrogenase Bile Acid Biosynthesis
   Nicotinamide adenine dinucleotide + 5beta-cholestane-3alpha,7alpha,26-triol ⇌ proton + Nicotinamide adenine dinucleotide - reduced + 3alpha,7alpha-dihydroxy-5beta-cholestan-26-al  (cytosol)
   Genes: WP_002365378.1 or WP_002357501.1 or EFIG_RS08260 or EFIG_RS14705
Subsystem: Bile acid synthesis